Xenobiotics metabolism in Streptococcus agalactiae MRI Z1 211
Subsystem of AGORA2 Streptococcus agalactiae MRI Z1 211, a genome-scale metabolic model of Streptococcus agalactiae MRI Z1 211, version 2.01. It holds 27 reactions and 22 genes.

- Aldophosphamide + H+ + NADH <-> Alcophosphamide + NAD+ in the cytosol. alcophosphamide:NAD+ oxidoreductase, encoded by SAG0159_RS114855 or QOR44_RS07990 [WP_001200719.1] or SAG0159_RS114850.
- H2O + NAD+ + o-Formylbenzoic acid <-> 2 H+ + NADH + Phthalate in the cytosol. 2-carboxybenzaldehyde dehydrogenase, encoded by WP_000542448.1 or SAG0159_RS115670.
- Cyanohydrin <-> hydrogen cyanide + Ketone in the cytosol. Cyanohydrin benzaldehyde-lyase, encoded by WP_000934329.1.
- cis-3-Chloro-2-propene-1-ol + NAD+ <-> cis-3-Chloroallyl aldehyde + H+ + NADH in the cytosol. cis-3-Chloro-2-propene-1-ol:NAD+ oxidoreductase, encoded by SAG0159_RS114855 or QOR44_RS07990 [WP_001200719.1] or SAG0159_RS114850.
- Cyclopropylmelamine + H2O + H+ <-> N-Cyclopropylammeline + Ammonium in the cytosol. Cyromazine hydrolase, encoded by SAG0159_RS113205.
- N-Cyclopropylammeline + H2O + H+ <-> N-Cyclopropylammelide + Ammonium in the cytosol. N-Cyclopropylammeline Hydrolase, encoded by SAG0159_RS113205.
- N-Cyclopropylammelide + H2O + H+ <-> Cyanuric acid + Cyclopropylamine in the cytosol. N-Cyclopropylammelide Hydrolase, encoded by SAG0159_RS113205.
- Dichloromethane + H2O <-> 2 Hydrochloric Acid + formaldehyde in the cytosol. Dichloromethane chloride-lyase (chloride-hydrolysing), encoded by SAG0159_RS115875 or WP_000149081.1.
- formaldehyde + Mycothiol + NAD+ <-> H+ + NADH + S-Formylmycothiol in the cytosol. formaldehyde:NAD+ oxidoreductase (mycothiol-formylating), encoded by WP_000542448.1 or SAG0159_RS115670.
- 5-Deoxy-5-fluorocytidine + H2O + H+ <-> 5-Deoxy-5-fluorouridine + Ammonium in the cytosol. 5-deoxy-5-fluorocytidine aminohydrolase, encoded by SAG0159_RS118960.
- N-Formimino-L-aspartate <-> H2O + Imidazolone acetate in the cytosol. N-Formimino-L-aspartate hydroxylase, encoded by SAG0159_RS112795.
- 5-Fluorouracil + H+ + 5-Phospho-alpha-D-ribose 1-diphosphate <-> 5-Fluorouridine monophosphate + Diphosphate in the cytosol. 5-fluorouridine monophosphate:diphosphate phospho-alpha-D-ribosyl-transferase, encoded by SAG0159_RS114715 or WP_000220676.1.
- epsilon-Caprolactam + H2O <-> 6-Aminohexanoate in the cytosol. 2-Hydroxy-cyclohexan-1-one amidohydrolase, encoded by SAG0159_RS112795.
- Chloral Hydrate + H+ + NADH -> Trichloroethanol + H2O + NAD+ in the cytosol. Trichloroethanol:NAD+ Oxidoreductase (EC 1.1.1.1), encoded by SAG0159_RS114855 or QOR44_RS07990 [WP_001200719.1] or SAG0159_RS114850.
- 2-Hydroxy-4-hydroxymethyl-benzaldehyde + H2O + NAD+ <-> 4-Hydroxymethylsalicylate + 2 H+ + NADH in the cytosol. 4-Hydroxymethylsalicylaldehyde: NAD+ Oxidoreductase, encoded by SAG0159_RS115670 or WP_000542448.1.
- 1-Hydroxy-2-naphthaldehyde + H2O + NAD+ <-> 1-Hydroxy-2-naphthoate + 2 H+ + NADH in the cytosol. 1-Hydroxy-2-naphthaldehyde: NAD+ Oxidoreductase, encoded by WP_000542448.1 or SAG0159_RS115670.
- 4-Hydroxy-5-phenyltetrahydro-1,3-oxazin-2-one + NAD+ <-> 5-Phenyl-1,3-oxazinane-2,4-dione + H+ + NADH in the cytosol. 4-hydroxy-5-phenyltetrahydro-1,3-oxazin-2-one:NAD+ oxidoreductase, encoded by SAG0159_RS114850 or QOR44_RS07990 [WP_001200719.1] or SAG0159_RS114855.
- ATP + Deoxy-5-methylcytidylate <-> 5-Methyldeoxycytidine diphosphate + ADP in the cytosol. ATP:5-methyldeoxycytidine-5-phosphate phosphotransferase, encoded by pyrH [WP_000433491.1].
- H2O + 2-Hydroxy-3-methylbenzaldehyde + NAD+ <-> 3-Methylsalicylate + 2 H+ + NADH in the cytosol. 3-Methylsalicylaldehyde: NAD+ Oxidoreductase, encoded by WP_000542448.1 or SAG0159_RS115670.
- 1-Naphthaldehyde + H2O + NAD+ <-> alpha-Naphthoic acid + 2 H+ + NADH in the cytosol. 1-Naphthaldehyde: NAD+ Oxidoreductase, encoded by SAG0159_RS115670 or WP_000542448.1.
- 2-Naphthaldehyde + H2O + NAD+ <-> beta-Naphthoic acid + 2 H+ + NADH in the cytosol. 2-Naphthaldehyde: NAD+ Oxidoreductase, encoded by SAG0159_RS115670 or WP_000542448.1.
- 2-Phenyl-1,3-propanediol monocarbamate + NAD+ <-> 3-Carbamoyl-2-phenylpropionaldehyde + H+ + NADH in the cytosol. 2-phenyl-1,3-propanediol monocarbamate:NAD+ oxidoreductase, encoded by SAG0159_RS114855 or SAG0159_RS114850 or QOR44_RS07990 [WP_001200719.1].
- ATP + Streptomycin <-> ADP + Streptomycin 6-phosphate in the cytosol. ATP:streptomycin 6-phosphotransferase, encoded by WP_000909527.1 or SAG0159_RS119905.
- H2O + Triacetate lactone <-> Triacetate in the cytosol. Triacetolactone lactonohydrolase, encoded by SAG0159_RS114790.
- NAD+ + trans-3-Chloro-2-propene-1-ol <-> H+ + NADH + trans-3-Chloroallyl aldehyde in the cytosol. trans-3-Chloro-2-propene-1-ol:NAD+ oxidoreductase, encoded by QOR44_RS07990 [WP_001200719.1] or SAG0159_RS114850 or SAG0159_RS114855.
- 6-Thioinosine 5-monophosphate + H2O + NAD+ <-> 6-Thioxanthine 5-monophosphate + H+ + NADH in the cytosol. 6-thioinosine 5-monophosphate:NAD+ oxidoreductase, encoded by guaB [WP_000073440.1].
- ATP + Viomycin <-> ADP + H+ + O-Phosphoviomycin in the cytosol. ATP:viomycin O-phosphotransferase, encoded by WP_017645083.1 or SAG0159_RS112315 or WP_000833762.1 or WP_000744293.1.

Genes: SAG0159_RS114855, QOR44_RS07990, SAG0159_RS114850, WP_000542448.1, SAG0159_RS115670, WP_000934329.1, SAG0159_RS113205, SAG0159_RS115875, WP_000149081.1, SAG0159_RS118960, SAG0159_RS112795, SAG0159_RS114715, WP_000220676.1, pyrH, WP_000909527.1, SAG0159_RS119905, SAG0159_RS114790, guaB, WP_017645083.1, SAG0159_RS112315, WP_000833762.1, WP_000744293.1